ecModel_batch (SysBioChalmers/EnzymeConstrained_humanModels): Phenylalanine, tyrosine and tryptophan biosynthesis (part 1 of 2)
Organism: Homo sapiens
284 reactions and 57 genes.

1. (No1) (HMR_4214No1)
   O2 [cytosol] + tryptophan [cytosol] + 7.8468e-06 prot_P48775 [extracellular] => L-formylkynurenine [cytosol]
   Genes: TDO2

2. (No1) (HMR_4216No1)
   H2O [cytosol] + L-formylkynurenine [cytosol] + 1.0522e-05 prot_Q63HM1 [extracellular] => formate [cytosol] + H+ [cytosol] + kynurenine [cytosol]
   Genes: AFMID

3. (No1) (HMR_4224No1)
   H2O [cytosol] + kynurenine [cytosol] + 7.9365e-05 prot_Q16719 [extracellular] => alanine [cytosol] + anthranilate [cytosol] + H+ [cytosol]
   Genes: KYNU

4. (reversible) (arm) (arm_HMR_4222_REV)
   AKG + kynurenine => pmet_HMR_4222_REV  (cytosol)
   Genes: AADAT or KYAT3 or KYAT1

5. (reversible) (No1) (HMR_4222_REVNo1)
   6.3131e-07 prot_Q8N5Z0 [extracellular] + pmet_HMR_4222_REV [cytosol] => 4-hydroxy-2-quinolinecarboxylic acid [cytosol] + glutamate [cytosol] + H2O [cytosol]
   Genes: AADAT

6. (arm) (arm_HMR_4222)
   4-hydroxy-2-quinolinecarboxylic acid + glutamate + H2O => pmet_HMR_4222  (cytosol)
   Genes: AADAT or KYAT3 or KYAT1

7. (No1) (HMR_4222No1)
   6.3131e-07 prot_Q8N5Z0 [extracellular] + pmet_HMR_4222 [cytosol] => AKG [cytosol] + kynurenine [cytosol]
   Genes: AADAT

8. (arm) (arm_HMR_4244)
   3-hydroxy-L-kynurenine + AKG => pmet_HMR_4244  (cytosol)
   Genes: AADAT or KYAT3 or KYAT1

9. (No1) (HMR_4244No1)
   6.3131e-07 prot_Q8N5Z0 [extracellular] + pmet_HMR_4244 [cytosol] => 4-(2-amino-3-hydroxyphenyl)-2,4-dioxobutanoate [cytosol] + glutamate [cytosol]
   Genes: AADAT

10. (reversible) (arm) (arm_HMR_4246_REV)
   glutamate + H2O + xanthurenate => pmet_HMR_4246_REV  (cytosol)
   Genes: AADAT or KYAT3 or KYAT1

11. (reversible) (No1) (HMR_4246_REVNo1)
   6.3131e-07 prot_Q8N5Z0 [extracellular] + pmet_HMR_4246_REV [cytosol] => 3-hydroxy-L-kynurenine [cytosol] + AKG [cytosol]
   Genes: AADAT

12. (No1) (HMR_4225No1)
   3-hydroxy-L-kynurenine [cytosol] + H2O [cytosol] + 7.9365e-05 prot_Q16719 [extracellular] => 3-hydroxyanthranilate [cytosol] + alanine [cytosol]
   Genes: KYNU

13. (arm) (arm_HMR_4246)
   3-hydroxy-L-kynurenine + AKG => pmet_HMR_4246  (cytosol)
   Genes: AADAT or KYAT3 or KYAT1

14. (No1) (HMR_4246No1)
   6.3131e-07 prot_Q8N5Z0 [extracellular] + pmet_HMR_4246 [cytosol] => glutamate [cytosol] + H2O [cytosol] + xanthurenate [cytosol]
   Genes: AADAT

15. (reversible) (arm) (arm_HMR_6725_REV)
   glutamate + phenylpyruvate => pmet_HMR_6725_REV  (cytosol)
   Genes: GOT1 or GOT2

16. (reversible) (No1) (HMR_6725_REVNo1)
   8.6266e-07 prot_P17174 [extracellular] + pmet_HMR_6725_REV [cytosol] => AKG [cytosol] + phenylalanine [cytosol]
   Genes: GOT1

17. (arm) (arm_HMR_6725)
   AKG + phenylalanine => pmet_HMR_6725  (cytosol)
   Genes: GOT1 or GOT2

18. (No1) (HMR_6725No1)
   8.6266e-07 prot_P17174 [extracellular] + pmet_HMR_6725 [cytosol] => glutamate [cytosol] + phenylpyruvate [cytosol]
   Genes: GOT1

19. (No2) (HMR_6725No2)
   6.3131e-07 prot_P00505 [extracellular] + pmet_HMR_6725 [cytosol] => glutamate [cytosol] + phenylpyruvate [cytosol]
   Genes: GOT2

20. (arm) (arm_HMR_6768)
   AKG + tyrosine => pmet_HMR_6768  (cytosol)
   Genes: GOT1 or GOT2

21. (No1) (HMR_6768No1)
   8.6266e-07 prot_P17174 [extracellular] + pmet_HMR_6768 [cytosol] => 4-hydroxyphenylpyruvate [cytosol] + glutamate [cytosol]
   Genes: GOT1

22. (No2) (HMR_6768No2)
   6.3131e-07 prot_P00505 [extracellular] + pmet_HMR_6768 [cytosol] => 4-hydroxyphenylpyruvate [cytosol] + glutamate [cytosol]
   Genes: GOT2

23. (arm) (arm_HMR_7628)
   O2 + phenylalanine => pmet_HMR_7628  (cytosol)
   Genes: PRDX6 or PXDN

24. (No1) (HMR_7628No1)
   1.3275e-08 prot_P30041 [extracellular] + pmet_HMR_7628 [cytosol] => 2-phenylacetamide [cytosol] + CO2 [cytosol] + H2O [cytosol]
   Genes: PRDX6

25. (No2) (HMR_7628No2)
   2.0425e-05 prot_Q92626 [extracellular] + pmet_HMR_7628 [cytosol] => 2-phenylacetamide [cytosol] + CO2 [cytosol] + H2O [cytosol]
   Genes: PXDN

26. (reversible) (No2) (HMR_6725_REVNo2)
   2.5253e-06 prot_P00505 [extracellular] + pmet_HMR_6725_REV [cytosol] => AKG [cytosol] + phenylalanine [cytosol]
   Genes: GOT2

27. (No2) (HMR_4246No2)
   2.2474e-07 prot_Q6YP21 [extracellular] + pmet_HMR_4246 [cytosol] => glutamate [cytosol] + H2O [cytosol] + xanthurenate [cytosol]
   Genes: KYAT3

28. (No3) (HMR_4246No3)
   6.3131e-07 prot_Q16773 [extracellular] + pmet_HMR_4246 [cytosol] => glutamate [cytosol] + H2O [cytosol] + xanthurenate [cytosol]
   Genes: KYAT1

29. (reversible) (No2) (HMR_4246_REVNo2)
   2.2474e-07 prot_Q6YP21 [extracellular] + pmet_HMR_4246_REV [cytosol] => 3-hydroxy-L-kynurenine [cytosol] + AKG [cytosol]
   Genes: KYAT3

30. (reversible) (No3) (HMR_4246_REVNo3)
   6.3131e-07 prot_Q16773 [extracellular] + pmet_HMR_4246_REV [cytosol] => 3-hydroxy-L-kynurenine [cytosol] + AKG [cytosol]
   Genes: KYAT1

31. (No2) (HMR_4244No2)
   2.2474e-07 prot_Q6YP21 [extracellular] + pmet_HMR_4244 [cytosol] => 4-(2-amino-3-hydroxyphenyl)-2,4-dioxobutanoate [cytosol] + glutamate [cytosol]
   Genes: KYAT3

32. (No3) (HMR_4244No3)
   6.3131e-07 prot_Q16773 [extracellular] + pmet_HMR_4244 [cytosol] => 4-(2-amino-3-hydroxyphenyl)-2,4-dioxobutanoate [cytosol] + glutamate [cytosol]
   Genes: KYAT1

33. (No2) (HMR_4222No2)
   2.2474e-07 prot_Q6YP21 [extracellular] + pmet_HMR_4222 [cytosol] => AKG [cytosol] + kynurenine [cytosol]
   Genes: KYAT3

34. (No3) (HMR_4222No3)
   6.3131e-07 prot_Q16773 [extracellular] + pmet_HMR_4222 [cytosol] => AKG [cytosol] + kynurenine [cytosol]
   Genes: KYAT1

35. (reversible) (No2) (HMR_4222_REVNo2)
   6.3131e-07 prot_Q6YP21 [extracellular] + pmet_HMR_4222_REV [cytosol] => 4-hydroxy-2-quinolinecarboxylic acid [cytosol] + glutamate [cytosol] + H2O [cytosol]
   Genes: KYAT3

36. (reversible) (No3) (HMR_4222_REVNo3)
   6.3131e-07 prot_Q16773 [extracellular] + pmet_HMR_4222_REV [cytosol] => 4-hydroxy-2-quinolinecarboxylic acid [cytosol] + glutamate [cytosol] + H2O [cytosol]
   Genes: KYAT1

37. (No1) (HMR_4218No1)
   H2O [cytosol] + L-formylkynurenine [cytosol] + 7.9365e-05 prot_Q16719 [extracellular] => alanine [cytosol] + formylanthranilate [cytosol] + H+ [cytosol]
   Genes: KYNU

38. (No1) (HMR_4219No1)
   formylanthranilate [cytosol] + H2O [cytosol] + 1.0522e-05 prot_Q63HM1 [extracellular] => anthranilate [cytosol] + formate [cytosol] + H+ [cytosol]
   Genes: AFMID

39. (No1) (HMR_4242No1)
   glutaryl-CoA [mitochondria] + H+ [mitochondria] + ubiquinone [mitochondria] + 2.1044e-05 prot_Q92947 [extracellular] => CO2 [mitochondria] + crotonyl-CoA [mitochondria] + ubiquinol [mitochondria]
   Genes: GCDH

40. (No1) (HMR_4243No1)
   FAD [mitochondria] + glutaryl-CoA [mitochondria] + H+ [mitochondria] + 2.1044e-05 prot_Q92947 [extracellular] => CO2 [mitochondria] + crotonyl-CoA [mitochondria] + FADH2 [mitochondria]
   Genes: GCDH

41. (No1) (HMR_6713No1)
   H2O [cytosol] + O2 [cytosol] + tryptamine [cytosol] + 7.9365e-05 prot_P21397 [extracellular] => H+ [cytosol] + H2O2 [cytosol] + indole-3-acetaldehyde [cytosol] + NH3 [cytosol]
   Genes: MAOA

42. (arm) (arm_HMR_6714)
   H2O + indole-3-acetaldehyde + NAD+ => pmet_HMR_6714  (cytosol)
   Genes: ALDH3A2 or ALDH2 or ALDH1B1 or ALDH9A1 or ALDH7A1

43. (No1) (HMR_6714No1)
   2.4582e-05 prot_P51648 [extracellular] + pmet_HMR_6714 [cytosol] => 2 H+ [cytosol] + indoleacetate [cytosol] + NADH [cytosol]
   Genes: ALDH3A2

44. (arm) (arm_HMR_6715)
   indoleacetate + SAM => pmet_HMR_6715  (cytosol)
   Genes: COMT or LRRC51 or TOMT

45. (No1) (HMR_6715No1)
   pmet_HMR_6715 [cytosol] + 0.00028058 prot_P21964 [extracellular] => methyl-indole-3-acetate [cytosol] + SAH [cytosol]
   Genes: COMT

46. (No2) (HMR_6715No2)
   pmet_HMR_6715 [cytosol] + 0.00028058 prot_Q8WZ04 [extracellular] => methyl-indole-3-acetate [cytosol] + SAH [cytosol]
   Genes: LRRC51

47. (No2) (HMR_6714No2)
   2.4582e-05 prot_P05091 [extracellular] + pmet_HMR_6714 [cytosol] => 2 H+ [cytosol] + indoleacetate [cytosol] + NADH [cytosol]
   Genes: ALDH2

48. (No3) (HMR_6714No3)
   2.4582e-05 prot_P30837 [extracellular] + pmet_HMR_6714 [cytosol] => 2 H+ [cytosol] + indoleacetate [cytosol] + NADH [cytosol]
   Genes: ALDH1B1

49. (No4) (HMR_6714No4)
   2.4582e-05 prot_P49189 [extracellular] + pmet_HMR_6714 [cytosol] => 2 H+ [cytosol] + indoleacetate [cytosol] + NADH [cytosol]
   Genes: ALDH9A1

50. (No5) (HMR_6714No5)
   2.4582e-05 prot_P49419 [extracellular] + pmet_HMR_6714 [cytosol] => 2 H+ [cytosol] + indoleacetate [cytosol] + NADH [cytosol]
   Genes: ALDH7A1

51. (No1) (HMR_6716No1)
   5-hydroxy-L-tryptophan [cytosol] + O2 [cytosol] + 9.5785e-05 prot_P14902 [extracellular] => 5-hydroxy-N-formylkynurenine [cytosol]
   Genes: IDO1

52. (No1) (HMR_6717No1)
   5-hydroxy-N-formylkynurenine [cytosol] + H2O [cytosol] + 1.0522e-05 prot_Q63HM1 [extracellular] => 5-hydroxykynurenine [cytosol] + formate [cytosol] + H+ [cytosol]
   Genes: AFMID

53. (No1) (HMR_6745No1)
   adrenaline [cytosol] + H2O [cytosol] + O2 [cytosol] + 5.144e-05 prot_P21397 [extracellular] => 3,4-dihydroxymandelaldehyde [cytosol] + H2O2 [cytosol] + methylamine [cytosol]
   Genes: MAOA

54. (arm) (arm_HMR_6753)
   3,4-dihydroxymandelaldehyde + H2O + NAD+ => pmet_HMR_6753  (cytosol)
   Genes: ALDH3B1 or ALDH3A1 or ALDH1A3

55. (No1) (HMR_6753No1)
   6.132e-06 prot_P43353 [extracellular] + pmet_HMR_6753 [cytosol] => 3,4-dihydroxymandelate [cytosol] + 2 H+ [cytosol] + NADH [cytosol]
   Genes: ALDH3B1

56. (arm) (arm_HMR_6755)
   3,4-dihydroxymandelate + SAM => pmet_HMR_6755  (cytosol)
   Genes: COMT or LRRC51 or TOMT

57. (No1) (HMR_6755No1)
   0.00028058 prot_P21964 [extracellular] + pmet_HMR_6755 [cytosol] => H+ [cytosol] + SAH [cytosol] + vanillylmandelate [cytosol]
   Genes: COMT

58. (reversible) (arm) (arm_HMR_6755_REV)
   H+ + SAH + vanillylmandelate => pmet_HMR_6755_REV  (cytosol)
   Genes: COMT or LRRC51 or TOMT

59. (reversible) (No1) (HMR_6755_REVNo1)
   0.00028058 prot_P21964 [extracellular] + pmet_HMR_6755_REV [cytosol] => 3,4-dihydroxymandelate [cytosol] + SAM [cytosol]
   Genes: COMT

60. (reversible) (No2) (HMR_6755_REVNo2)
   0.00028058 prot_Q8WZ04 [extracellular] + pmet_HMR_6755_REV [cytosol] => 3,4-dihydroxymandelate [cytosol] + SAM [cytosol]
   Genes: LRRC51

61. (No2) (HMR_6755No2)
   0.00028058 prot_Q8WZ04 [extracellular] + pmet_HMR_6755 [cytosol] => H+ [cytosol] + SAH [cytosol] + vanillylmandelate [cytosol]
   Genes: LRRC51

62. (No2) (HMR_6753No2)
   6.132e-06 prot_P30838 [extracellular] + pmet_HMR_6753 [cytosol] => 3,4-dihydroxymandelate [cytosol] + 2 H+ [cytosol] + NADH [cytosol]
   Genes: ALDH3A1

63. (No3) (HMR_6753No3)
   6.132e-06 prot_P47895 [extracellular] + pmet_HMR_6753 [cytosol] => 3,4-dihydroxymandelate [cytosol] + 2 H+ [cytosol] + NADH [cytosol]
   Genes: ALDH1A3

64. (arm) (arm_HMR_6754)
   3,4-dihydroxymandelaldehyde + H2O + NADP+ => pmet_HMR_6754  (cytosol)
   Genes: ALDH3B1 or ALDH3A1 or ALDH1A3

65. (No1) (HMR_6754No1)
   7.1592e-06 prot_P43353 [extracellular] + pmet_HMR_6754 [cytosol] => 3,4-dihydroxymandelate [cytosol] + 2 H+ [cytosol] + NADPH [cytosol]
   Genes: ALDH3B1

66. (No2) (HMR_6754No2)
   7.1592e-06 prot_P30838 [extracellular] + pmet_HMR_6754 [cytosol] => 3,4-dihydroxymandelate [cytosol] + 2 H+ [cytosol] + NADPH [cytosol]
   Genes: ALDH3A1

67. (No3) (HMR_6754No3)
   7.1592e-06 prot_P47895 [extracellular] + pmet_HMR_6754 [cytosol] => 3,4-dihydroxymandelate [cytosol] + 2 H+ [cytosol] + NADPH [cytosol]
   Genes: ALDH1A3

68. (No1) (HMR_6756No1)
   3,4-dihydroxymandelaldehyde [cytosol] + H+ [cytosol] + NADH [cytosol] + 5.4466e-07 prot_P11766 [extracellular] => 3,4-dihydroxyphenylethyleneglycol [cytosol] + NAD+ [cytosol]
   Genes: ADH5

69. (reversible) (No1) (HMR_6756_REVNo1)
   3,4-dihydroxyphenylethyleneglycol [cytosol] + NAD+ [cytosol] + 1.5288e-07 prot_P11766 [extracellular] => 3,4-dihydroxymandelaldehyde [cytosol] + H+ [cytosol] + NADH [cytosol]
   Genes: ADH5

70. (arm) (arm_HMR_6746)
   adrenaline + SAM => pmet_HMR_6746  (cytosol)
   Genes: COMT or LRRC51 or TOMT

71. (No1) (HMR_6746No1)
   0.00028058 prot_P21964 [extracellular] + pmet_HMR_6746 [cytosol] => H+ [cytosol] + L-metanephrine [cytosol] + SAH [cytosol]
   Genes: COMT

72. (No1) (HMR_6747No1)
   H2O [cytosol] + L-metanephrine [cytosol] + O2 [cytosol] + 5.144e-05 prot_P21397 [extracellular] => 3-methoxy-4-hydroxyphenylglycolaldehyde [cytosol] + H2O2 [cytosol] + methylamine [cytosol]
   Genes: MAOA

73. (arm) (arm_HMR_6748)
   3-methoxy-4-hydroxyphenylglycolaldehyde + H2O + NAD+ => pmet_HMR_6748  (cytosol)
   Genes: ALDH3B1 or ALDH3A1 or ALDH1A3

74. (No1) (HMR_6748No1)
   6.132e-06 prot_P43353 [extracellular] + pmet_HMR_6748 [cytosol] => 2 H+ [cytosol] + NADH [cytosol] + vanillylmandelate [cytosol]
   Genes: ALDH3B1

75. (No2) (HMR_6748No2)
   6.132e-06 prot_P30838 [extracellular] + pmet_HMR_6748 [cytosol] => 2 H+ [cytosol] + NADH [cytosol] + vanillylmandelate [cytosol]
   Genes: ALDH3A1

76. (No3) (HMR_6748No3)
   6.132e-06 prot_P47895 [extracellular] + pmet_HMR_6748 [cytosol] => 2 H+ [cytosol] + NADH [cytosol] + vanillylmandelate [cytosol]
   Genes: ALDH1A3

77. (arm) (arm_HMR_6749)
   3-methoxy-4-hydroxyphenylglycolaldehyde + H2O + NADP+ => pmet_HMR_6749  (cytosol)
   Genes: ALDH3B1 or ALDH3A1 or ALDH1A3

78. (No1) (HMR_6749No1)
   7.1592e-06 prot_P43353 [extracellular] + pmet_HMR_6749 [cytosol] => 2 H+ [cytosol] + NADPH [cytosol] + vanillylmandelate [cytosol]
   Genes: ALDH3B1

79. (No2) (HMR_6749No2)
   7.1592e-06 prot_P30838 [extracellular] + pmet_HMR_6749 [cytosol] => 2 H+ [cytosol] + NADPH [cytosol] + vanillylmandelate [cytosol]
   Genes: ALDH3A1

80. (No3) (HMR_6749No3)
   7.1592e-06 prot_P47895 [extracellular] + pmet_HMR_6749 [cytosol] => 2 H+ [cytosol] + NADPH [cytosol] + vanillylmandelate [cytosol]
   Genes: ALDH1A3

81. (No2) (HMR_6746No2)
   0.00028058 prot_Q8WZ04 [extracellular] + pmet_HMR_6746 [cytosol] => H+ [cytosol] + L-metanephrine [cytosol] + SAH [cytosol]
   Genes: LRRC51

82. (arm) (arm_HMR_6750)
   noradrenaline + SAM => pmet_HMR_6750  (cytosol)
   Genes: COMT or LRRC51 or TOMT

83. (No1) (HMR_6750No1)
   0.00028058 prot_P21964 [extracellular] + pmet_HMR_6750 [cytosol] => H+ [cytosol] + normetanephrine [cytosol] + SAH [cytosol]
   Genes: COMT

84. (No1) (HMR_6751No1)
   H2O [cytosol] + normetanephrine [cytosol] + O2 [cytosol] + 5.144e-05 prot_P21397 [extracellular] => 3-methoxy-4-hydroxyphenylglycolaldehyde [cytosol] + H+ [cytosol] + H2O2 [cytosol] + NH3 [cytosol]
   Genes: MAOA

85. (No2) (HMR_6750No2)
   0.00028058 prot_Q8WZ04 [extracellular] + pmet_HMR_6750 [cytosol] => H+ [cytosol] + normetanephrine [cytosol] + SAH [cytosol]
   Genes: LRRC51

86. (No1) (HMR_6752No1)
   H2O [cytosol] + noradrenaline [cytosol] + O2 [cytosol] + 5.144e-05 prot_P21397 [extracellular] => 3,4-dihydroxymandelaldehyde [cytosol] + H+ [cytosol] + H2O2 [cytosol] + NH3 [cytosol]
   Genes: MAOA

87. (No1) (HMR_6774No1)
   homogentisate [cytosol] + O2 [cytosol] + 4.32e-06 prot_Q93099 [extracellular] => 4-maleylacetoacetate [cytosol] + H+ [cytosol]
   Genes: HGD

88. (No1) (HMR_6776No1)
   4-maleylacetoacetate [cytosol] + 5.9866e-07 prot_O43708 [extracellular] => fumarylacetoacetate [cytosol]
   Genes: GSTZ1

89. (No1) (HMR_6778No1)
   fumarylacetoacetate [cytosol] + H2O [cytosol] + 1.2889e-07 prot_P16930 [extracellular] => acetoacetate [cytosol] + fumarate [cytosol] + H+ [cytosol]
   Genes: FAH

90. (arm) (arm_HMR_6788)
   SAM + tyramine => pmet_HMR_6788  (cytosol)
   Genes: COMT or LRRC51 or TOMT

91. (No1) (HMR_6788No1)
   0.00028058 prot_P21964 [extracellular] + pmet_HMR_6788 [cytosol] => H+ [cytosol] + N-methyltyramine [cytosol] + SAH [cytosol]
   Genes: COMT

92. (No2) (HMR_6788No2)
   0.00028058 prot_Q8WZ04 [extracellular] + pmet_HMR_6788 [cytosol] => H+ [cytosol] + N-methyltyramine [cytosol] + SAH [cytosol]
   Genes: LRRC51

93. (No1) (HMR_6789No1)
   H2O [cytosol] + O2 [cytosol] + tyramine [cytosol] + 5.2411e-05 prot_P21397 [extracellular] => 4-hydroxyphenylacetaldehyde [cytosol] + H+ [cytosol] + H2O2 [cytosol] + NH3 [cytosol]
   Genes: MAOA

94. (arm) (arm_HMR_6790)
   4-hydroxyphenylacetaldehyde + H2O + NAD+ => pmet_HMR_6790  (cytosol)
   Genes: ALDH3B1 or ALDH3A1 or ALDH1A3

95. (No1) (HMR_6790No1)
   6.132e-06 prot_P43353 [extracellular] + pmet_HMR_6790 [cytosol] => 4-hydroxyphenylacetate [cytosol] + 2 H+ [cytosol] + NADH [cytosol]
   Genes: ALDH3B1

96. (No2) (HMR_6790No2)
   6.132e-06 prot_P30838 [extracellular] + pmet_HMR_6790 [cytosol] => 4-hydroxyphenylacetate [cytosol] + 2 H+ [cytosol] + NADH [cytosol]
   Genes: ALDH3A1

97. (No3) (HMR_6790No3)
   6.132e-06 prot_P47895 [extracellular] + pmet_HMR_6790 [cytosol] => 4-hydroxyphenylacetate [cytosol] + 2 H+ [cytosol] + NADH [cytosol]
   Genes: ALDH1A3

98. (arm) (arm_HMR_6791)
   4-hydroxyphenylacetaldehyde + H2O + NADP+ => pmet_HMR_6791  (cytosol)
   Genes: ALDH3B1 or ALDH3A1 or ALDH1A3

99. (No1) (HMR_6791No1)
   7.1592e-06 prot_P43353 [extracellular] + pmet_HMR_6791 [cytosol] => 4-hydroxyphenylacetate [cytosol] + 2 H+ [cytosol] + NADPH [cytosol]
   Genes: ALDH3B1

100. (No2) (HMR_6791No2)
   7.1592e-06 prot_P30838 [extracellular] + pmet_HMR_6791 [cytosol] => 4-hydroxyphenylacetate [cytosol] + 2 H+ [cytosol] + NADPH [cytosol]
   Genes: ALDH3A1

101. (No3) (HMR_6791No3)
   7.1592e-06 prot_P47895 [extracellular] + pmet_HMR_6791 [cytosol] => 4-hydroxyphenylacetate [cytosol] + 2 H+ [cytosol] + NADPH [cytosol]
   Genes: ALDH1A3

102. (No1) (HMR_6839No1)
   3,5,3-triiodothyronine-4-sulfate [cytosol] + H2O [cytosol] + 4.2867e-05 prot_P08842 [extracellular] => H+ [cytosol] + reverse triiodthyronine [cytosol] + sulfate [cytosol]
   Genes: STS

103. (reversible) (No1) (HMR_6834_REVNo1)
   NADPH [cytosol] + reverse triiodthyronine [cytosol] + 2.6882 prot_Q92813 [extracellular] => 3,3-diiodo-L-thyronine [cytosol] + iodide [cytosol] + NADP+ [cytosol]
   Genes: DIO2

104. (No1) (HMR_6826No1)
   3,3-diiodo-L-thyronine [cytosol] + iodide [cytosol] + NADP+ [cytosol] + 2.6882 prot_Q92813 [extracellular] => NADPH [cytosol] + triiodothyronine [cytosol]
   Genes: DIO2

105. (No1) (HMR_6854No1)
   iodide [cytosol] + NADP+ [cytosol] + triiodothyronine [cytosol] + 2.6882 prot_Q92813 [extracellular] => NADPH [cytosol] + thyroxine [cytosol]
   Genes: DIO2

106. (reversible) (arm) (arm_HMR_6800_REV)
   thyroxine + UDP-glucuronate => pmet_HMR_6800_REV  (cytosol)
   Genes: UGT1A6 or UGT1A1 or ENSG00000242366

107. (reversible) (No1) (HMR_6800_REVNo1)
   1.9399e-07 prot_P19224 [extracellular] + pmet_HMR_6800_REV [cytosol] => 3,5,3,5-tetraiodo-L-thyronine-beta-D-glucuronoside [cytosol] + H+ [cytosol] + UDP [cytosol]
   Genes: UGT1A6

108. (arm) (arm_HMR_6800)
   3,5,3,5-tetraiodo-L-thyronine-beta-D-glucuronoside + H+ + UDP => pmet_HMR_6800  (cytosol)
   Genes: UGT1A6 or UGT1A1 or ENSG00000242366

109. (No1) (HMR_6800No1)
   pmet_HMR_6800 [cytosol] + 1.9399e-07 prot_P19224 [extracellular] => thyroxine [cytosol] + UDP-glucuronate [cytosol]
   Genes: UGT1A6

110. (reversible) (No1) (HMR_6854_REVNo1)
   NADPH [cytosol] + thyroxine [cytosol] + 2.6882 prot_Q92813 [extracellular] => iodide [cytosol] + NADP+ [cytosol] + triiodothyronine [cytosol]
   Genes: DIO2

111. (No1) (HMR_6834No1)
   3,3-diiodo-L-thyronine [cytosol] + iodide [cytosol] + NADP+ [cytosol] + 2.6882 prot_Q92813 [extracellular] => NADPH [cytosol] + reverse triiodthyronine [cytosol]
   Genes: DIO2

112. (reversible) (arm) (arm_HMR_6836_REV)
   reverse triiodthyronine + UDP-glucuronate => pmet_HMR_6836_REV  (cytosol)
   Genes: UGT1A6 or UGT1A1 or ENSG00000242366

113. (reversible) (No1) (HMR_6836_REVNo1)
   1.9399e-07 prot_P19224 [extracellular] + pmet_HMR_6836_REV [cytosol] => 3,3,5-triiodo-L-thyronine-beta-D-glucuronoside [cytosol] + H+ [cytosol] + UDP [cytosol]
   Genes: UGT1A6

114. (arm) (arm_HMR_6836)
   3,3,5-triiodo-L-thyronine-beta-D-glucuronoside + H+ + UDP => pmet_HMR_6836  (cytosol)
   Genes: UGT1A6 or UGT1A1 or ENSG00000242366

115. (No1) (HMR_6836No1)
   1.9399e-07 prot_P19224 [extracellular] + pmet_HMR_6836 [cytosol] => reverse triiodthyronine [cytosol] + UDP-glucuronate [cytosol]
   Genes: UGT1A6

116. (No2) (HMR_6836No2)
   1.9399e-07 prot_P22309 [extracellular] + pmet_HMR_6836 [cytosol] => reverse triiodthyronine [cytosol] + UDP-glucuronate [cytosol]
   Genes: UGT1A1

117. (No3) (HMR_6836No3)
   1.9399e-07 prot_Q9HAW9 [extracellular] + pmet_HMR_6836 [cytosol] => reverse triiodthyronine [cytosol] + UDP-glucuronate [cytosol]
   Genes: ENSG00000242366

118. (reversible) (No2) (HMR_6836_REVNo2)
   1.9399e-07 prot_P22309 [extracellular] + pmet_HMR_6836_REV [cytosol] => 3,3,5-triiodo-L-thyronine-beta-D-glucuronoside [cytosol] + H+ [cytosol] + UDP [cytosol]
   Genes: UGT1A1

119. (reversible) (No3) (HMR_6836_REVNo3)
   1.9399e-07 prot_Q9HAW9 [extracellular] + pmet_HMR_6836_REV [cytosol] => 3,3,5-triiodo-L-thyronine-beta-D-glucuronoside [cytosol] + H+ [cytosol] + UDP [cytosol]
   Genes: ENSG00000242366

120. (reversible) (No1) (HMR_6826_REVNo1)
   NADPH [cytosol] + triiodothyronine [cytosol] + 2.6882 prot_Q92813 [extracellular] => 3,3-diiodo-L-thyronine [cytosol] + iodide [cytosol] + NADP+ [cytosol]
   Genes: DIO2

121. (arm) (arm_HMR_6829)
   3,3-diiodo-L-thyronine + PAPS => pmet_HMR_6829  (cytosol)
   Genes: NDST1 or CHST10 or SULT4A1 or HS6ST1 or CHST7 or HS2ST1 or NDST2 or GAL3ST4

122. (No1) (HMR_6829No1)
   pmet_HMR_6829 [cytosol] + 8.8113e-05 prot_P52848 [extracellular] => 3,3-diiodo-L-thyronine-4-O-sulfate [cytosol] + H+ [cytosol] + PAP [cytosol]
   Genes: NDST1

123. (No1) (HMR_6831No1)
   3,3-diiodo-L-thyronine-4-O-sulfate [cytosol] + H2O [cytosol] + 4.2867e-05 prot_P08842 [extracellular] => 3,3-diiodo-L-thyronine [cytosol] + H+ [cytosol] + sulfate [cytosol]
   Genes: STS

124. (No2) (HMR_6829No2)
   pmet_HMR_6829 [cytosol] + 0.00053419 prot_O43529 [extracellular] => 3,3-diiodo-L-thyronine-4-O-sulfate [cytosol] + H+ [cytosol] + PAP [cytosol]
   Genes: CHST10

125. (No3) (HMR_6829No3)
   pmet_HMR_6829 [cytosol] + 0.00053419 prot_Q9BR01 [extracellular] => 3,3-diiodo-L-thyronine-4-O-sulfate [cytosol] + H+ [cytosol] + PAP [cytosol]
   Genes: SULT4A1

126. (No4) (HMR_6829No4)
   pmet_HMR_6829 [cytosol] + 0.00053419 prot_O60243 [extracellular] => 3,3-diiodo-L-thyronine-4-O-sulfate [cytosol] + H+ [cytosol] + PAP [cytosol]
   Genes: HS6ST1

127. (No5) (HMR_6829No5)
   pmet_HMR_6829 [cytosol] + 1.0769 prot_Q9NS84 [extracellular] => 3,3-diiodo-L-thyronine-4-O-sulfate [cytosol] + H+ [cytosol] + PAP [cytosol]
   Genes: CHST7

128. (No6) (HMR_6829No6)
   pmet_HMR_6829 [cytosol] + 0.00053419 prot_Q7LGA3 [extracellular] => 3,3-diiodo-L-thyronine-4-O-sulfate [cytosol] + H+ [cytosol] + PAP [cytosol]
   Genes: HS2ST1

129. (No7) (HMR_6829No7)
   pmet_HMR_6829 [cytosol] + 8.8113e-05 prot_P52849 [extracellular] => 3,3-diiodo-L-thyronine-4-O-sulfate [cytosol] + H+ [cytosol] + PAP [cytosol]
   Genes: NDST2

130. (No8) (HMR_6829No8)
   pmet_HMR_6829 [cytosol] + 0.00053419 prot_Q96RP7 [extracellular] => 3,3-diiodo-L-thyronine-4-O-sulfate [cytosol] + H+ [cytosol] + PAP [cytosol]
   Genes: GAL3ST4

131. (No2) (HMR_6800No2)
   pmet_HMR_6800 [cytosol] + 1.9399e-07 prot_P22309 [extracellular] => thyroxine [cytosol] + UDP-glucuronate [cytosol]
   Genes: UGT1A1

132. (No3) (HMR_6800No3)
   pmet_HMR_6800 [cytosol] + 1.9399e-07 prot_Q9HAW9 [extracellular] => thyroxine [cytosol] + UDP-glucuronate [cytosol]
   Genes: ENSG00000242366

133. (reversible) (No2) (HMR_6800_REVNo2)
   1.9399e-07 prot_P22309 [extracellular] + pmet_HMR_6800_REV [cytosol] => 3,5,3,5-tetraiodo-L-thyronine-beta-D-glucuronoside [cytosol] + H+ [cytosol] + UDP [cytosol]
   Genes: UGT1A1

134. (reversible) (No3) (HMR_6800_REVNo3)
   1.9399e-07 prot_Q9HAW9 [extracellular] + pmet_HMR_6800_REV [cytosol] => 3,5,3,5-tetraiodo-L-thyronine-beta-D-glucuronoside [cytosol] + H+ [cytosol] + UDP [cytosol]
   Genes: ENSG00000242366

135. HMR_6734
   H2O + salsolinol => acetaldehyde + dopamine  (cytosol)

136. (reversible) (HMR_6734_REV)
   acetaldehyde + dopamine => H2O + salsolinol  (cytosol)

137. (arm) (arm_HMR_6736)
   salsolinol + SAM => pmet_HMR_6736  (cytosol)
   Genes: COMT or LRRC51 or TOMT

138. (No1) (HMR_6736No1)
   0.00028058 prot_P21964 [extracellular] + pmet_HMR_6736 [cytosol] => H+ [cytosol] + N-methylsalsolinol [cytosol] + SAH [cytosol]
   Genes: COMT

139. (No2) (HMR_6736No2)
   0.00028058 prot_Q8WZ04 [extracellular] + pmet_HMR_6736 [cytosol] => H+ [cytosol] + N-methylsalsolinol [cytosol] + SAH [cytosol]
   Genes: LRRC51

140. (No1) (HMR_6758No1)
   dopamine [cytosol] + H2O [cytosol] + O2 [cytosol] + 0.0011156 prot_P21397 [extracellular] => 3,4-dihydroxyphenylacetaldehyde [cytosol] + H+ [cytosol] + H2O2 [cytosol] + NH3 [cytosol]
   Genes: MAOA

141. (arm) (arm_HMR_6760)
   3,4-dihydroxyphenylacetaldehyde + H2O + NAD+ => pmet_HMR_6760  (cytosol)
   Genes: ALDH3B1 or ALDH3A1 or ALDH1A3

142. (No1) (HMR_6760No1)
   6.132e-06 prot_P43353 [extracellular] + pmet_HMR_6760 [cytosol] => 3,4-dihydroxyphenylacetate [cytosol] + 2 H+ [cytosol] + NADH [cytosol]
   Genes: ALDH3B1

143. (arm) (arm_HMR_6762)
   3,4-dihydroxyphenylacetate + SAM => pmet_HMR_6762  (cytosol)
   Genes: COMT or LRRC51 or TOMT

144. (No1) (HMR_6762No1)
   0.00028058 prot_P21964 [extracellular] + pmet_HMR_6762 [cytosol] => H+ [cytosol] + homovanillate [cytosol] + SAH [cytosol]
   Genes: COMT